Transport, periplasmatic in Escherichia coli P0298942 7 (part 2 of 6)
Subsystem of AGORA2 Escherichia coli P0298942 7, a genome-scale metabolic model of Escherichia coli P0298942 7, version 2.01. It holds 1147 reactions.

- Adenosylcobalamin [cytosol] -> Adenosylcobalamin [periplasm]. Release of B12 by SIMPle Diffusion, periplasmatic, no gene assigned.
- 2-Oxoglutarate [extracellular space] <-> 2-Oxoglutarate [periplasm]. 2-Oxoglutarate diffusion extracellular to periplasm, no gene assigned.
- 2-Oxoglutarate [periplasm] + proton [periplasm] <-> 2-Oxoglutarate [cytosol] + proton [cytosol]. 2-oxoglutarate reversible transport via symport, periplasmatic, no gene assigned.
- L-alanyl-L-aspartate [extracellular space] <-> L-alanyl-L-aspartate [periplasm]. L-alanyl-L-aspartate diffusion extracellular to periplasm, no gene assigned.
- L-alanyl-L-aspartate [periplasm] + ATP [cytosol] + Water [cytosol] -> ADP [cytosol] + L-alanyl-L-aspartate [cytosol] + proton [cytosol] + hydrogenphosphate [cytosol]. L-alanyl-L-aspartate transport via ABC system, periplasmatic, no gene assigned.
- L-alanyl-L-glutamine [extracellular space] <-> L-alanyl-L-glutamine [periplasm]. L-alanyl-L-glutamine diffusion extracellular to periplasm, no gene assigned.
- L-alanyl-L-glutamine [periplasm] + ATP [cytosol] + Water [cytosol] -> ADP [cytosol] + L-alanyl-L-glutamine [cytosol] + proton [cytosol] + hydrogenphosphate [cytosol]. L-alanyl-L-glutamine transport via ABC system, periplasmatic, no gene assigned.
- L-alanyl-L-glutamate [extracellular space] <-> L-alanyl-L-glutamate [periplasm]. L-alanyl-L-glutamate diffusion extracellular to periplasm, no gene assigned.
- L-alanyl-L-glutamate [periplasm] + ATP [cytosol] + Water [cytosol] -> ADP [cytosol] + L-alanyl-L-glutamate [cytosol] + proton [cytosol] + hydrogenphosphate [cytosol]. L-alanyl-L-glutamate transport via ABC system, periplasmatic, no gene assigned.
- L-alanylglycine [extracellular space] <-> L-alanylglycine [periplasm]. L-alanylglycine diffusion extracellular to periplasm, no gene assigned.
- L-alanylglycine [periplasm] + ATP [cytosol] + Water [cytosol] -> ADP [cytosol] + L-alanylglycine [cytosol] + proton [cytosol] + hydrogenphosphate [cytosol]. L-alanylglycine transport via ABC system, periplasmatic, no gene assigned.
- L-alanyl-L-histidine [extracellular space] <-> L-alanyl-L-histidine [periplasm]. L-alanyl-L-histidine diffusion extracellular to periplasm, no gene assigned.
- L-alanyl-L-histidine [periplasm] + ATP [cytosol] + Water [cytosol] -> ADP [cytosol] + L-alanyl-L-histidine [cytosol] + proton [cytosol] + hydrogenphosphate [cytosol]. L-alanyl-L-histidine transport via ABC system, periplasmatic, no gene assigned.
- L-alanyl-L-leucine [extracellular space] <-> L-alanyl-L-leucine [periplasm]. L-alanyl-L-leucine diffusion extracellular to periplasm, no gene assigned.
- L-alanyl-L-leucine [periplasm] + ATP [cytosol] + Water [cytosol] -> ADP [cytosol] + L-alanyl-L-leucine [cytosol] + proton [cytosol] + hydrogenphosphate [cytosol]. L-alanyl-L-leucine transport via ABC system, periplasmatic, no gene assigned.
- L-alanyl-L-threonine [extracellular space] <-> L-alanyl-L-threonine [periplasm]. L-alanyl-L-threonine diffusion extracellular to periplasm, no gene assigned.
- L-alanyl-L-threonine [periplasm] + ATP [cytosol] + Water [cytosol] -> ADP [cytosol] + L-alanyl-L-threonine [cytosol] + proton [cytosol] + hydrogenphosphate [cytosol]. L-alanyl-L-threonine transport via ABC system, periplasmatic, no gene assigned.
- D-alanine [extracellular space] <-> D-alanine [periplasm]. D-alanine diffusion extracellular to periplasm, no gene assigned.
- D-alanine [periplasm] + proton [periplasm] <-> D-alanine [cytosol] + proton [cytosol]. D-Alanine Transport via Proton Symport, periplasmatic, no gene assigned.
- L-alanine [extracellular space] <-> L-alanine [periplasm]. L-alanine diffusion extracellular to periplasm, no gene assigned.
- L-alanine [periplasm] <-> L-alanine [cytosol]. Transport of Alanine via Pat4, periplasmatic, no gene assigned.
- L-alanine [periplasm] + proton [periplasm] -> L-alanine [cytosol] + proton [cytosol]. L-alanine transport in via proton symport, periplasmatic, no gene assigned.
- Allantoin [extracellular space] <-> Allantoin [periplasm]. Allantoin diffusion extracellular to periplasm, no gene assigned.
- Allantoin [periplasm] + proton [periplasm] <-> Allantoin [cytosol] + proton [cytosol]. Allatoin transport in via proton symport, periplasmatic, no gene assigned.
- 4-Hydroxyalprazolam Glucuronide [extracellular space] <-> 4-Hydroxyalprazolam Glucuronide [periplasm]. 4-Hydroxyalprazolam Glucuronide diffusion extracellular to periplasm, no gene assigned.
- 4-Hydroxyalprazolam Glucuronide [periplasm] + proton [periplasm] -> 4-Hydroxyalprazolam Glucuronide [cytosol] + proton [cytosol]. Glucuronate transport in via proton symport 4-Hydroxyalprazolam Glucuronide, periplasmatic, no gene assigned.
- 4-Hydroxyalprazolam [cytosol] -> 4-Hydroxyalprazolam [periplasm]. beta-glucuronidase reaction product export 4-Hydroxyalprazolam, periplasmatic, no gene assigned.
- 4-Hydroxyalprazolam [extracellular space] <-> 4-Hydroxyalprazolam [periplasm]. 4-Hydroxyalprazolam diffusion extracellular to periplasm, no gene assigned.
- Alpha-Hydroxyalprazolam Glucuronide [extracellular space] <-> Alpha-Hydroxyalprazolam Glucuronide [periplasm]. Alpha-Hydroxyalprazolam Glucuronide diffusion extracellular to periplasm, no gene assigned.
- Alpha-Hydroxyalprazolam Glucuronide [periplasm] + proton [periplasm] -> Alpha-Hydroxyalprazolam Glucuronide [cytosol] + proton [cytosol]. Glucuronate transport in via proton symport Alpha-Hydroxyalprazolam Glucuronide, periplasmatic, no gene assigned.
- Alpha-Hydroxyalprazolam [cytosol] -> Alpha-Hydroxyalprazolam [periplasm]. beta-glucuronidase reaction product export Alpha-Hydroxyalprazolam, periplasmatic, no gene assigned.
- Alpha-Hydroxyalprazolam [extracellular space] <-> Alpha-Hydroxyalprazolam [periplasm]. Alpha-Hydroxyalprazolam diffusion extracellular to periplasm, no gene assigned.
- Desmethylalfentanil Glucuronide (AM14 Glucuronide) [extracellular space] <-> Desmethylalfentanil Glucuronide (AM14 Glucuronide) [periplasm]. Desmethylalfentanil Glucuronide (AM14 Glucuronide) diffusion extracellular to periplasm, no gene assigned.
- Desmethylalfentanil Glucuronide (AM14 Glucuronide) [periplasm] + proton [periplasm] -> Desmethylalfentanil Glucuronide (AM14 Glucuronide) [cytosol] + proton [cytosol]. Glucuronate transport in via proton symport Desmethylalfentanil Glucuronide (AM14 Glucuronide), periplasmatic, no gene assigned.
- Desmethylalfentanil (AM14) [cytosol] -> Desmethylalfentanil (AM14) [periplasm]. beta-glucuronidase reaction product export Desmethylalfentanil (AM14), periplasmatic, no gene assigned.
- Desmethylalfentanil (AM14) [extracellular space] <-> Desmethylalfentanil (AM14) [periplasm]. Desmethylalfentanil (AM14) diffusion extracellular to periplasm, no gene assigned.
- AM1c (cyclosporine) [cytosol] -> AM1c (cyclosporine) [periplasm]. beta-glucuronidase reaction product export AM1c (cyclosporine), periplasmatic, no gene assigned.
- AM1c (cyclosporine) [extracellular space] <-> AM1c (cyclosporine) [periplasm]. AM1c (cyclosporine) diffusion extracellular to periplasm, no gene assigned.
- AM1c-glucuronide (cyclosporine) [extracellular space] <-> AM1c-glucuronide (cyclosporine) [periplasm]. AM1c-glucuronide (cyclosporine) diffusion extracellular to periplasm, no gene assigned.
- AM1c-glucuronide (cyclosporine) [periplasm] + proton [periplasm] -> AM1c-glucuronide (cyclosporine) [cytosol] + proton [cytosol]. Glucuronate transport in via proton symport AM1c-glucuronide (cyclosporine), periplasmatic, no gene assigned.
- N-(4-Hydroxyphenyl)Propanamide Glucuronide (AM5 Glucuronide) [extracellular space] <-> N-(4-Hydroxyphenyl)Propanamide Glucuronide (AM5 Glucuronide) [periplasm]. N-(4-Hydroxyphenyl)Propanamide Glucuronide (AM5 Glucuronide) diffusion extracellular to periplasm, no gene assigned.
- N-(4-Hydroxyphenyl)Propanamide Glucuronide (AM5 Glucuronide) [periplasm] + proton [periplasm] -> N-(4-Hydroxyphenyl)Propanamide Glucuronide (AM5 Glucuronide) [cytosol] + proton [cytosol]. Glucuronate transport in via proton symport N-(4-Hydroxyphenyl)Propanamide Glucuronide (AM5 Glucuronide), periplasmatic, no gene assigned.
- N-(4-Hydroxyphenyl)Propanamide (AM5) [cytosol] -> N-(4-Hydroxyphenyl)Propanamide (AM5) [periplasm]. beta-glucuronidase reaction product export N-(4-Hydroxyphenyl)Propanamide (AM5), periplasmatic, no gene assigned.
- N-(4-Hydroxyphenyl)Propanamide (AM5) [extracellular space] <-> N-(4-Hydroxyphenyl)Propanamide (AM5) [periplasm]. N-(4-Hydroxyphenyl)Propanamide (AM5) diffusion extracellular to periplasm, no gene assigned.
- Desmethylnoralfentanil Glucuronide (AM6 Glucuronide) [extracellular space] <-> Desmethylnoralfentanil Glucuronide (AM6 Glucuronide) [periplasm]. Desmethylnoralfentanil Glucuronide (AM6 Glucuronide) diffusion extracellular to periplasm, no gene assigned.
- Desmethylnoralfentanil Glucuronide (AM6 Glucuronide) [periplasm] + proton [periplasm] -> Desmethylnoralfentanil Glucuronide (AM6 Glucuronide) [cytosol] + proton [cytosol]. Glucuronate transport in via proton symport Desmethylnoralfentanil Glucuronide (AM6 Glucuronide), periplasmatic, no gene assigned.
- Desmethylnoralfentanil (AM6) [cytosol] -> Desmethylnoralfentanil (AM6) [periplasm]. beta-glucuronidase reaction product export Desmethylnoralfentanil (AM6), periplasmatic, no gene assigned.
- Desmethylnoralfentanil (AM6) [extracellular space] <-> Desmethylnoralfentanil (AM6) [periplasm]. Desmethylnoralfentanil (AM6) diffusion extracellular to periplasm, no gene assigned.
- Carboxylamiodarone Glucuronide (M19) [extracellular space] <-> Carboxylamiodarone Glucuronide (M19) [periplasm]. Carboxylamiodarone Glucuronide (M19) diffusion extracellular to periplasm, no gene assigned.
- Carboxylamiodarone Glucuronide (M19) [periplasm] + proton [periplasm] -> Carboxylamiodarone Glucuronide (M19) [cytosol] + proton [cytosol]. Glucuronate transport in via proton symport Carboxylamiodarone Glucuronide (M19), periplasmatic, no gene assigned.
- Carboxylamiodarone (M12) [cytosol] -> Carboxylamiodarone (M12) [periplasm]. beta-glucuronidase reaction product export Carboxylamiodarone (M12), periplasmatic, no gene assigned.
- Carboxylamiodarone (M12) [extracellular space] <-> Carboxylamiodarone (M12) [periplasm]. Carboxylamiodarone (M12) diffusion extracellular to periplasm, no gene assigned.
- Amiodarone Glucuronide (M16) [extracellular space] <-> Amiodarone Glucuronide (M16) [periplasm]. Amiodarone Glucuronide (M16) diffusion extracellular to periplasm, no gene assigned.
- Amiodarone Glucuronide (M16) [periplasm] + proton [periplasm] -> Amiodarone Glucuronide (M16) [cytosol] + proton [cytosol]. Glucuronate transport in via proton symport Amiodarone Glucuronide (M16), periplasmatic, no gene assigned.
- Amiodarone [cytosol] -> Amiodarone [periplasm]. beta-glucuronidase reaction product export Amiodarone, periplasmatic, no gene assigned.
- Amiodarone [extracellular space] <-> Amiodarone [periplasm]. Amiodarone diffusion extracellular to periplasm, no gene assigned.
- Amantadine M6 Glucuronide [extracellular space] <-> Amantadine M6 Glucuronide [periplasm]. Amantadine M6 Glucuronide diffusion extracellular to periplasm, no gene assigned.
- Amantadine M6 Glucuronide [periplasm] + proton [periplasm] -> Amantadine M6 Glucuronide [cytosol] + proton [cytosol]. Glucuronate transport in via proton symport Amantadine M6 Glucuronide, periplasmatic, no gene assigned.
- Oxidation Product Of M3 M6 [cytosol] -> Oxidation Product Of M3 M6 [periplasm]. beta-glucuronidase reaction product export Oxidation Product Of M3 M6, periplasmatic, no gene assigned.
- Oxidation Product Of M3 M6 [extracellular space] <-> Oxidation Product Of M3 M6 [periplasm]. Oxidation Product Of M3 M6 diffusion extracellular to periplasm, no gene assigned.
- 4-Aminobenzoylglycine Glucuronide [extracellular space] <-> 4-Aminobenzoylglycine Glucuronide [periplasm]. 4-Aminobenzoylglycine Glucuronide diffusion extracellular to periplasm, no gene assigned.
- 4-Aminobenzoylglycine Glucuronide [periplasm] + proton [periplasm] -> 4-Aminobenzoylglycine Glucuronide [cytosol] + proton [cytosol]. Glucuronate transport in via proton symport 4-Aminobenzoylglycine Glucuronide, periplasmatic, no gene assigned.
- 4-Aminobenzoylglycine [cytosol] -> 4-Aminobenzoylglycine [periplasm]. beta-glucuronidase reaction product export 4-Aminobenzoylglycine, periplasmatic, no gene assigned.
- 4-Aminobenzoylglycine [extracellular space] <-> 4-Aminobenzoylglycine [periplasm]. 4-Aminobenzoylglycine diffusion extracellular to periplasm, no gene assigned.
- 7-Amino Nitrozepam [extracellular space] <-> 7-Amino Nitrozepam [periplasm]. 7-Amino Nitrozepam diffusion extracellular to periplasm, no gene assigned.
- L-arabinose [extracellular space] <-> L-arabinose [periplasm]. L-arabinose diffusion extracellular to periplasm, no gene assigned.
- L-arabinose [periplasm] + ATP [cytosol] + Water [cytosol] -> ADP [cytosol] + L-arabinose [cytosol] + proton [cytosol] + hydrogenphosphate [cytosol]. L-arabinose transport via ABC system, periplasmatic (EC 3.6.3.17), no gene assigned.
- Arbutin [extracellular space] <-> Arbutin [periplasm]. Arbutin diffusion extracellular to periplasm, no gene assigned.
- Arbutin [periplasm] + Phosphoenolpyruvate [cytosol] -> Arbutin 6-phosphate [cytosol] + Pyruvate [cytosol]. arbutin transport via PEP:Pyr PTS, periplasmatic, no gene assigned.
- L-arginine [extracellular space] <-> L-arginine [periplasm]. L-arginine diffusion extracellular to periplasm, no gene assigned.
- L-arginine [periplasm] + Ornithine [cytosol] <-> L-arginine [cytosol] + Ornithine [periplasm]. Y+Lat2 Utilized Transport, periplasmatic, no gene assigned.
- ATP [cytosol] + Water [cytosol] + Ornithine [periplasm] -> ADP [cytosol] + proton [cytosol] + Ornithine [cytosol] + hydrogenphosphate [cytosol]. ornithine transport via ABC system, periplasmatic (EC 3.6.3.21), no gene assigned.
- Ornithine [cytosol] + Putrescine [periplasm] <-> Ornithine [periplasm] + Putrescine [cytosol]. putrescine/ornithine antiporter, periplasmatic, no gene assigned.
- Ornithine [extracellular space] <-> Ornithine [periplasm]. Ornithine diffusion extracellular to periplasm, no gene assigned.
- Putrescine [cytosol] -> Putrescine [periplasm]. putrescine excretion (cytosol to extracellular), periplasmatic, no gene assigned.
- ATP [cytosol] + Water [cytosol] + Putrescine [periplasm] -> ADP [cytosol] + proton [cytosol] + hydrogenphosphate [cytosol] + Putrescine [cytosol]. Putrescine-ABC transport, periplasmatic (EC 3.6.3.31), no gene assigned.
- proton [periplasm] + Putrescine [periplasm] -> proton [cytosol] + Putrescine [cytosol]. putrescine transport in via proton symport, periplasmatic, no gene assigned.
- Putrescine [extracellular space] <-> Putrescine [periplasm]. Putrescine diffusion extracellular to periplasm, no gene assigned.
- L-asparagine [extracellular space] <-> L-asparagine [periplasm]. L-asparagine diffusion extracellular to periplasm, no gene assigned.
- L-asparagine [periplasm] + proton [periplasm] <-> L-asparagine [cytosol] + proton [cytosol]. L-asparagine reversible transport via proton symport, periplasmatic, no gene assigned.
- arsenite [extracellular space] <-> arsenite [periplasm]. arsenite diffusion extracellular to periplasm, no gene assigned.
- arsenite [periplasm] <-> arsenite [cytosol]. arsenite transport via diffusion, periplasmatic, no gene assigned.
- arsenate [extracellular space] <-> arsenate [periplasm]. arsenate diffusion extracellular to periplasm, no gene assigned.
- arsenate [periplasm] <-> arsenate [cytosol]. Arsenate transport via permease, periplasmatic, no gene assigned.
- L-aspartate [extracellular space] <-> L-aspartate [periplasm]. L-aspartate diffusion extracellular to periplasm, no gene assigned.
- L-aspartate [periplasm] + ATP [cytosol] + Water [cytosol] -> ADP [cytosol] + L-aspartate [cytosol] + proton [cytosol] + hydrogenphosphate [cytosol]. L-aspartate transport via ABC system, periplasmatic (EC 3.6.3.21), no gene assigned.
- L-aspartate [periplasm] + 2 proton [periplasm] -> L-aspartate [cytosol] + 2 proton [cytosol]. Aspartate transport via proton symport (2 H) irreversible, periplasmatic, no gene assigned.
- L-aspartate [periplasm] + 3 proton [periplasm] -> L-aspartate [cytosol] + 3 proton [cytosol]. L-asparate transport via proton symport (3 H), periplasmatic, no gene assigned.
- atorvastatin-acid [cytosol] -> atorvastatin-acid [periplasm]. beta-glucuronidase reaction product export atorvastatin-acid, periplasmatic, no gene assigned.
- atorvastatin-acid [extracellular space] <-> atorvastatin-acid [periplasm]. atorvastatin-acid diffusion extracellular to periplasm, no gene assigned.
- atorvastatin-acyl-glucuronide / G2 [extracellular space] <-> atorvastatin-acyl-glucuronide / G2 [periplasm]. atorvastatin-acyl-glucuronide / G2 diffusion extracellular to periplasm, no gene assigned.
- atorvastatin-acyl-glucuronide / G2 [periplasm] + proton [periplasm] -> atorvastatin-acyl-glucuronide / G2 [cytosol] + proton [cytosol]. Glucuronate transport in via proton symport atorvastatin-acyl-glucuronide / G2, periplasmatic, no gene assigned.
- atorvastatin-ether-glucuronide -G1 [extracellular space] <-> atorvastatin-ether-glucuronide -G1 [periplasm]. atorvastatin-ether-glucuronide -G1 diffusion extracellular to periplasm, no gene assigned.
- atorvastatin-ether-glucuronide -G1 [periplasm] + proton [periplasm] -> atorvastatin-ether-glucuronide -G1 [cytosol] + proton [cytosol]. Glucuronate transport in via proton symport atorvastatin-ether-glucuronide -G1, periplasmatic, no gene assigned.
- atorvastatin-lactone-ether-glucuronide / G3 [extracellular space] <-> atorvastatin-lactone-ether-glucuronide / G3 [periplasm]. atorvastatin-lactone-ether-glucuronide / G3 diffusion extracellular to periplasm, no gene assigned.
- atorvastatin-lactone-ether-glucuronide / G3 [periplasm] + proton [periplasm] -> atorvastatin-lactone-ether-glucuronide / G3 [cytosol] + proton [cytosol]. Glucuronate transport in via proton symport atorvastatin-lactone-ether-glucuronide / G3, periplasmatic, no gene assigned.
- atorvastatin-lactone [cytosol] -> atorvastatin-lactone [periplasm]. beta-glucuronidase reaction product export atorvastatin-lactone, periplasmatic, no gene assigned.
- atorvastatin-lactone [extracellular space] <-> atorvastatin-lactone [periplasm]. atorvastatin-lactone diffusion extracellular to periplasm, no gene assigned.
- Bis-(P-Hydroxy-Phenyl)-Pyridyl-2-Methane Glucuronide [extracellular space] <-> Bis-(P-Hydroxy-Phenyl)-Pyridyl-2-Methane Glucuronide [periplasm]. Bis-(P-Hydroxy-Phenyl)-Pyridyl-2-Methane Glucuronide diffusion extracellular to periplasm, no gene assigned.
- Bis-(P-Hydroxy-Phenyl)-Pyridyl-2-Methane Glucuronide [periplasm] + proton [periplasm] -> Bis-(P-Hydroxy-Phenyl)-Pyridyl-2-Methane Glucuronide [cytosol] + proton [cytosol]. Glucuronate transport in via proton symport Bis-(P-Hydroxy-Phenyl)-Pyridyl-2-Methane Glucuronide, periplasmatic, no gene assigned.
- (Bis-(P-Hydroxyphenyl)-Pyridyl-2-Methane [cytosol] -> (Bis-(P-Hydroxyphenyl)-Pyridyl-2-Methane [periplasm]. beta-glucuronidase reaction product export (Bis-(P-Hydroxyphenyl)-Pyridyl-2-Methane, periplasmatic, no gene assigned.
- (Bis-(P-Hydroxyphenyl)-Pyridyl-2-Methane [extracellular space] <-> (Bis-(P-Hydroxyphenyl)-Pyridyl-2-Methane [periplasm]. (Bis-(P-Hydroxyphenyl)-Pyridyl-2-Methane diffusion extracellular to periplasm, no gene assigned.
- BILR 355 [cytosol] -> BILR 355 [periplasm]. beta-glucuronidase reaction product export BILR 355, periplasmatic, no gene assigned.
- BILR 355 [extracellular space] <-> BILR 355 [periplasm]. BILR 355 diffusion extracellular to periplasm, no gene assigned.
- BILR M10 [extracellular space] <-> BILR M10 [periplasm]. BILR M10 diffusion extracellular to periplasm, no gene assigned.
- BILR M10 [periplasm] + proton [periplasm] -> BILR M10 [cytosol] + proton [cytosol]. Glucuronate transport in via proton symport BILR M10, periplasmatic, no gene assigned.
- BILR M12 [extracellular space] <-> BILR M12 [periplasm]. BILR M12 diffusion extracellular to periplasm, no gene assigned.
- BILR M12 [periplasm] + proton [periplasm] -> BILR M12 [cytosol] + proton [cytosol]. Glucuronate transport in via proton symport BILR M12, periplasmatic, no gene assigned.
- BILR M14 [cytosol] -> BILR M14 [periplasm]. beta-glucuronidase reaction product export BILR M14, periplasmatic, no gene assigned.
- BILR M14 [extracellular space] <-> BILR M14 [periplasm]. BILR M14 diffusion extracellular to periplasm, no gene assigned.
- BILR M15 [extracellular space] <-> BILR M15 [periplasm]. BILR M15 diffusion extracellular to periplasm, no gene assigned.
- BILR M15 [periplasm] + proton [periplasm] -> BILR M15 [cytosol] + proton [cytosol]. Glucuronate transport in via proton symport BILR M15, periplasmatic, no gene assigned.
- BILR M16 [extracellular space] <-> BILR M16 [periplasm]. BILR M16 diffusion extracellular to periplasm, no gene assigned.
- BILR M16 [periplasm] + proton [periplasm] -> BILR M16 [cytosol] + proton [cytosol]. Glucuronate transport in via proton symport BILR M16, periplasmatic, no gene assigned.
- BILR M7 [cytosol] -> BILR M7 [periplasm]. beta-glucuronidase reaction product export BILR M7, periplasmatic, no gene assigned.
- BILR M7 [extracellular space] <-> BILR M7 [periplasm]. BILR M7 diffusion extracellular to periplasm, no gene assigned.
- Bosentan Glucuronide [extracellular space] <-> Bosentan Glucuronide [periplasm]. Bosentan Glucuronide diffusion extracellular to periplasm, no gene assigned.
- Bosentan Glucuronide [periplasm] + proton [periplasm] -> Bosentan Glucuronide [cytosol] + proton [cytosol]. Glucuronate transport in via proton symport Bosentan Glucuronide, periplasmatic, no gene assigned.
- Bosentan [cytosol] -> Bosentan [periplasm]. beta-glucuronidase reaction product export Bosentan, periplasmatic, no gene assigned.
- Bosentan [extracellular space] <-> Bosentan [periplasm]. Bosentan diffusion extracellular to periplasm, no gene assigned.
- Biotin [extracellular space] <-> Biotin [periplasm]. Biotin diffusion extracellular to periplasm, no gene assigned.
- Biotin [periplasm] <-> Biotin [cytosol]. Biotin uptake via permease (reversible), periplasmatic, no gene assigned.
- butanesulfonate [extracellular space] <-> butanesulfonate [periplasm]. butanesulfonate diffusion extracellular to periplasm, no gene assigned.
- ATP [cytosol] + butanesulfonate [periplasm] + Water [cytosol] -> ADP [cytosol] + butanesulfonate [cytosol] + proton [cytosol] + hydrogenphosphate [cytosol]. butanesulfonate transport via ABC system, periplasmatic, no gene assigned.
- Butyrate [extracellular space] <-> Butyrate [periplasm]. butyrate diffusion extracellular to periplasm, no gene assigned.
- Butyrate [periplasm] + proton [periplasm] <-> Butyrate [cytosol] + proton [cytosol]. Butyrate Transport via Proton Symport, Reversible, periplasmatic, no gene assigned.
- Benzamide [periplasm] + proton [periplasm] <-> Benzamide [cytosol] + proton [cytosol]. Benzamide transport via proton symport, periplasm, no gene assigned.
- Benzoic Acid Glucuronide [extracellular space] <-> Benzoic Acid Glucuronide [periplasm]. Benzoic Acid Glucuronide diffusion extracellular to periplasm, no gene assigned.
- Benzoic Acid Glucuronide [periplasm] + proton [periplasm] -> Benzoic Acid Glucuronide [cytosol] + proton [cytosol]. Glucuronate transport in via proton symport Benzoic Acid Glucuronide, periplasmatic, no gene assigned.
- benzoate [cytosol] -> benzoate [periplasm]. beta-glucuronidase reaction product export Benzoate, periplasmatic, no gene assigned.
- benzoate [extracellular space] <-> benzoate [periplasm]. benzoate diffusion extracellular to periplasm, no gene assigned.
- chenodeoxycholate [extracellular space] <-> chenodeoxycholate [periplasm]. chenodeoxycholate diffusion extracellular to periplasm, no gene assigned.
- chenodeoxycholate [periplasm] + proton [periplasm] <-> chenodeoxycholate [cytosol] + proton [cytosol]. Bile acid transport, chenodeoxycholate, periplasmatic, no gene assigned.
- calcium(2+) [extracellular space] <-> calcium(2+) [periplasm]. calcium(2+) diffusion extracellular to periplasm (EC 3.6.3.8), no gene assigned.
- calcium(2+) [periplasm] + proton [cytosol] -> calcium(2+) [cytosol] + proton [periplasm]. Calcium transport via proton antiport, irreversible, periplasmatic, no gene assigned.
- S-carboxy ibuprofen glucuronide [extracellular space] <-> S-carboxy ibuprofen glucuronide [periplasm]. S-carboxy ibuprofen glucuronide diffusion extracellular to periplasm, no gene assigned.
- S-carboxy ibuprofen glucuronide [periplasm] + proton [periplasm] -> S-carboxy ibuprofen glucuronide [cytosol] + proton [cytosol]. Glucuronate transport in via proton symport (in),S-carboxy ibuprofen glucuronide, periplasmatic, no gene assigned.
- S-carboxy ibuprofen [cytosol] -> S-carboxy ibuprofen [periplasm]. beta-glucuronidase reaction product export,S-carboxy ibuprofen, periplasmatic, no gene assigned.
- S-carboxy ibuprofen [extracellular space] <-> S-carboxy ibuprofen [periplasm]. S-carboxy ibuprofen diffusion extracellular to periplasm, no gene assigned.
- Cob(I)alamin [extracellular space] <-> Cob(I)alamin [periplasm]. Cob(I)alamin diffusion extracellular to periplasm, no gene assigned.
- ATP [cytosol] + Cob(I)alamin [periplasm] + Water [cytosol] -> ADP [cytosol] + Cob(I)alamin [cytosol] + proton [cytosol] + hydrogenphosphate [cytosol]. Cob(1)alamin transport via ABC system, periplasmatic (EC 3.6.3.33), no gene assigned.
- Cob(I)alamin [cytosol] -> Cob(I)alamin [periplasm]. Cobalamin secretion, periplasmatic, no gene assigned.
- Cob(II)alamin [extracellular space] <-> Cob(II)alamin [periplasm]. Cob(II)alamin diffusion extracellular to periplasm, no gene assigned.
- ATP [cytosol] + Cob(II)alamin [periplasm] + Water [cytosol] -> ADP [cytosol] + Cob(II)alamin [cytosol] + proton [cytosol] + hydrogenphosphate [cytosol]. Cob(II)alamin transport via ABC system, periplasmatic, no gene assigned.
- Carbamazepine Glucuronide [extracellular space] <-> Carbamazepine Glucuronide [periplasm]. Carbamazepine Glucuronide diffusion extracellular to periplasm, no gene assigned.
- Carbamazepine Glucuronide [periplasm] + proton [periplasm] -> Carbamazepine Glucuronide [cytosol] + proton [cytosol]. Glucuronate transport in via proton symport Carbamazepine Glucuronide, periplasmatic, no gene assigned.
- Carbamazepine [cytosol] -> Carbamazepine [periplasm]. beta-glucuronidase reaction product export Carbamazepine, periplasmatic, no gene assigned.
- Carbamazepine [extracellular space] <-> Carbamazepine [periplasm]. Carbamazepine diffusion extracellular to periplasm, no gene assigned.
- ATP [cytosol] + Cadmium [cytosol] + Water [cytosol] -> ADP [cytosol] + Cadmium [periplasm] + proton [cytosol] + hydrogenphosphate [cytosol]. cadmium transport out via ABC system, periplasmatic, no gene assigned.
- Cadmium [extracellular space] <-> Cadmium [periplasm]. Cadmium diffusion extracellular to periplasm, no gene assigned.
- CD6168 Glucuronide [extracellular space] <-> CD6168 Glucuronide [periplasm]. CD6168 Glucuronide diffusion extracellular to periplasm, no gene assigned.
- CD6168 Glucuronide [periplasm] + proton [periplasm] -> CD6168 Glucuronide [cytosol] + proton [cytosol]. Glucuronate transport in via proton symport CD6168 Glucuronide, periplasmatic, no gene assigned.
- CD6168 [cytosol] -> CD6168 [periplasm]. beta-glucuronidase reaction product export CD6168, periplasmatic, no gene assigned.
- CD6168 [extracellular space] <-> CD6168 [periplasm]. CD6168 diffusion extracellular to periplasm, no gene assigned.
- L-cysteinylglycine [extracellular space] <-> L-cysteinylglycine [periplasm]. L-cysteinylglycine diffusion extracellular to periplasm, no gene assigned.
- ATP [cytosol] + L-cysteinylglycine [periplasm] + Water [cytosol] -> ADP [cytosol] + L-cysteinylglycine [cytosol] + proton [cytosol] + hydrogenphosphate [cytosol]. L-cysteinylglycine transport via ABC system, periplasmatic, no gene assigned.
- Chloramphenicol 3-Glucuronide [extracellular space] <-> Chloramphenicol 3-Glucuronide [periplasm]. Chloramphenicol 3-Glucuronide diffusion extracellular to periplasm, no gene assigned.
- Chloramphenicol 3-Glucuronide [periplasm] + proton [periplasm] -> Chloramphenicol 3-Glucuronide [cytosol] + proton [cytosol]. Glucuronate transport in via proton symport Chloramphenicol 3-Glucuronide, periplasmatic, no gene assigned.
- Chloramphenicol [cytosol] -> Chloramphenicol [periplasm]. beta-glucuronidase reaction product export Chloramphenicol, periplasmatic, no gene assigned.
- Chloramphenicol [extracellular space] <-> Chloramphenicol [periplasm]. Chloramphenicol diffusion extracellular to periplasm, no gene assigned.
- Cholate [extracellular space] <-> Cholate [periplasm]. Cholate diffusion extracellular to periplasm, no gene assigned.
- Cholate [periplasm] + proton [periplasm] <-> Cholate [cytosol] + proton [cytosol]. Bile acid transport, cholate, periplasmatic, no gene assigned.
- Choline [extracellular space] <-> Choline [periplasm]. Choline diffusion extracellular to periplasm, no gene assigned.
- Choline [periplasm] + proton [periplasm] <-> Choline [cytosol] + proton [cytosol]. choline transport via proton symport, reversible, periplasmatic, no gene assigned.
- Citrate [extracellular space] <-> Citrate [periplasm]. Citrate diffusion extracellular to periplasm, no gene assigned.
- Citrate [periplasm] + Succinate [cytosol] <-> Citrate [cytosol] + Succinate [periplasm]. Citrate transport via succinate antiport, periplasmatic, no gene assigned.
- 2 proton [periplasm] + Succinate [periplasm] -> 2 proton [cytosol] + Succinate [cytosol]. succinate transport via proton symport (2 H), periplasmatic, no gene assigned.
- Succinate [cytosol] <-> Succinate [periplasm]. Succinate transport via diffusion, periplasmatic, no gene assigned.
- 3 proton [periplasm] + Succinate [periplasm] -> 3 proton [cytosol] + Succinate [cytosol]. Succintate transport via proton symport (3 H), periplasmatic, no gene assigned.
- Succinate [extracellular space] <-> Succinate [periplasm]. Succinate diffusion extracellular to periplasm, no gene assigned.
- Carboxycelecoxib Glucuronide [extracellular space] <-> Carboxycelecoxib Glucuronide [periplasm]. Carboxycelecoxib Glucuronide diffusion extracellular to periplasm, no gene assigned.
- Carboxycelecoxib Glucuronide [periplasm] + proton [periplasm] -> Carboxycelecoxib Glucuronide [cytosol] + proton [cytosol]. Glucuronate transport in via proton symport Carboxycelecoxib Glucuronide, periplasmatic, no gene assigned.
- Carboxycelecoxib [cytosol] -> Carboxycelecoxib [periplasm]. beta-glucuronidase reaction product export Carboxycelecoxib, periplasmatic, no gene assigned.
- Carboxycelecoxib [extracellular space] <-> Carboxycelecoxib [periplasm]. Carboxycelecoxib diffusion extracellular to periplasm, no gene assigned.
- Celecoxib Glucuronide [extracellular space] <-> Celecoxib Glucuronide [periplasm]. Celecoxib Glucuronide diffusion extracellular to periplasm, no gene assigned.
- Celecoxib Glucuronide [periplasm] + proton [periplasm] -> Celecoxib Glucuronide [cytosol] + proton [cytosol]. Glucuronate transport in via proton symport Celecoxib Glucuronide, periplasmatic, no gene assigned.
- Celecoxib [cytosol] -> Celecoxib [periplasm]. beta-glucuronidase reaction product export Celecoxib, periplasmatic, no gene assigned.
- Celecoxib [extracellular space] <-> Celecoxib [periplasm]. Celecoxib diffusion extracellular to periplasm, no gene assigned.
- Clopidogrel Carboxylic Acid [cytosol] -> Clopidogrel Carboxylic Acid [periplasm]. beta-glucuronidase reaction product export Clopidogrel Carboxylic Acid, periplasmatic, no gene assigned.
- Clopidogrel Carboxylic Acid [extracellular space] <-> Clopidogrel Carboxylic Acid [periplasm]. Clopidogrel Carboxylic Acid diffusion extracellular to periplasm, no gene assigned.
- Clopidogrel Acyl-Beta-D-Glucuronide [extracellular space] <-> Clopidogrel Acyl-Beta-D-Glucuronide [periplasm]. Clopidogrel Acyl-Beta-D-Glucuronide diffusion extracellular to periplasm, no gene assigned.
- Clopidogrel Acyl-Beta-D-Glucuronide [periplasm] + proton [periplasm] -> Clopidogrel Acyl-Beta-D-Glucuronide [cytosol] + proton [cytosol]. Glucuronate transport in via proton symport Clopidogrel Acyl-Beta-D-Glucuronide, periplasmatic, no gene assigned.
- Chloride [extracellular space] <-> Chloride [periplasm]. Chloride diffusion extracellular to periplasm, no gene assigned.
- Chloride [periplasm] <-> Chloride [cytosol]. Major Facilitator(MFS) TCDB:2.A.1.14.6, periplasmatic, no gene assigned.
- Carbon dioxide [extracellular space] <-> Carbon dioxide [periplasm]. carbon dioxide diffusion extracellular to periplasm, no gene assigned.
- Carbon dioxide [periplasm] <-> Carbon dioxide [cytosol]. CO2 Transporter via Diffusion, periplasmatic, no gene assigned.
- Co2+ [extracellular space] <-> Co2+ [periplasm]. Co2+ diffusion extracellular to periplasm, no gene assigned.
- Co2+ [cytosol] <-> Co2+ [periplasm]. cobalt transport in/out via permease (no H+), periplasmatic, no gene assigned.
- L-Carnitine [extracellular space] <-> L-Carnitine [periplasm]. L-Carnitine diffusion extracellular to periplasm, no gene assigned.
- L-Carnitine [periplasm] + gamma-butyrobetaine [cytosol] <-> L-Carnitine [cytosol] + gamma-butyrobetaine [periplasm]. Carnitine/butyrobetaine antiporter, periplasmatic, no gene assigned.
- gamma-butyrobetaine [extracellular space] <-> gamma-butyrobetaine [periplasm]. gamma-butyrobetaine diffusion extracellular to periplasm, no gene assigned.
- cerivastatin-M1 [cytosol] -> cerivastatin-M1 [periplasm]. beta-glucuronidase reaction product export cerivastatin-M1, periplasmatic, no gene assigned.
- cerivastatin-M1 [extracellular space] <-> cerivastatin-M1 [periplasm]. cerivastatin-M1 diffusion extracellular to periplasm, no gene assigned.
- cerivastatin-M23 [cytosol] -> cerivastatin-M23 [periplasm]. beta-glucuronidase reaction product export cerivastatin-M23, periplasmatic, no gene assigned.
- cerivastatin-M23 [extracellular space] <-> cerivastatin-M23 [periplasm]. cerivastatin-M23 diffusion extracellular to periplasm, no gene assigned.
- cytosine [extracellular space] <-> cytosine [periplasm]. cytosine diffusion extracellular to periplasm, no gene assigned.
- cytosine [periplasm] + proton [periplasm] -> cytosine [cytosol] + proton [cytosol]. cytosine transport in via proton symport, periplasmatic, no gene assigned.